Generated by homology with MetaCyc database (JunGeng/Microbiota-D3): superpathway of pyrimidine deoxyribonucleotides de novo biosynthesis (E. coli)
Organism: Acidaminococcus intestini
4 reactions and 4 genes.

1. thymidylate kinase;dTMP kinase, EC 2.7.4.12, 2.7.4.13, 2.7.4.9
   ATP + dTMP → ADP + dTDP  (system)
   Genes: tmk [WP_009015692.1]

2. dTDP kinase, EC 2.7.4.6
   ATP + dTDP → ADP + dTTP  (system)
   Genes: NQ562_RS10130 [WP_009015368.1]

3. CDP reductase, EC 1.17.4.1
   CDP + Red-Thioredoxin → dCDP + Ox-Thioredoxin + H2O  (system)
   Genes: NQ562_RS08915 [WP_009014632.1] or NQ562_RS01565 [WP_009015118.1]

4. dCDP kinase, EC 2.7.4.6
   ATP + dCDP → ADP + dCTP  (system)
   Genes: NQ562_RS10130 [WP_009015368.1]

Genes: tmk, NQ562_RS10130, NQ562_RS08915, NQ562_RS01565